Faecimonas_intestinavium_corn_gapFilled_adapted (ParkinsonLab/Chicken_microbiome): tRNA charging
Organism: an organism or community that the file does not name
18 reactions and 18 genes.

1. L-Tyrosine:tRNA(Tyr) ligase (AMP-forming) (rxn06280_c0), EC 6.1.1.1
   ATP + L-Tyrosine + tRNA(Tyr) <=> PPi + H+ + AMP + L-Tyrosyl-tRNA(Tyr)  (cytosol)
   Genes: k141_505_8264_9487
   KEGG R02918; MetaNetX MNXR105001

2. L-Alanine:tRNA(Ala) ligase (AMP-forming) (rxn06300_c0), EC 6.1.1.7
   ATP + L-Alanine + tRNA(Ala) <=> PPi + H+ + AMP + L-Alanyl-tRNA  (cytosol)
   Genes: k141_691_5698_3020
   KEGG R03038; MetaNetX MNXR107903

3. L-Arginine:tRNA(Arg) ligase (AMP-forming) (rxn06432_c0), EC 6.1.1.19
   ATP + L-Arginine + tRNA(Arg) <=> PPi + H+ + AMP + L-Arginyl-tRNA  (cytosol)
   Genes: k141_395_20016_18271
   KEGG R03646; MetaNetX MNXR95950

4. L-Asparagine:tRNA(Asn) ligase (AMP-forming) (rxn06434_c0), EC 6.1.1.22
   ATP + tRNA(Asn) + L-Asparagine <=> PPi + H+ + AMP + Asn-tRNA(Asn)  (cytosol)
   Genes: k141_697_6635_8008
   KEGG R03648; MetaNetX MNXR96064

5. L-Cysteine:tRNA(Cys) ligase (AMP-forming) (rxn06435_c0), EC 6.1.1.16
   ATP + L-Cysteine + tRNA(Cys) <=> PPi + H+ + AMP + L-Cysteinyl-tRNA(Cys)  (cytosol)
   Genes: k141_290_2397_1030
   KEGG R03650; MetaNetX MNXR97018

6. L-Glutamine:tRNA(Gln) ligase (AMP-forming) (rxn06437_c0), EC 6.1.1.18
   ATP + L-Glutamine + tRNA(Gln) <=> PPi + H+ + AMP + Gln-tRNA(Gln)  (cytosol)
   KEGG R03652; MetaNetX MNXR100257

7. Glycine:tRNA(Gly) ligase (AMP-forming) (rxn06438_c0), EC 6.1.1.14
   ATP + Glycine + tRNA(Gly) => PPi + H+ + AMP + Glycyl-tRNA(Gly)  (cytosol)
   Genes: k141_670_1929_565
   KEGG R03654; MetaNetX MNXR100365

8. L-Histidine:tRNA(His) ligase (AMP-forming) (rxn06439_c0), EC 6.1.1.21
   ATP + L-Histidine + tRNA(His) <=> PPi + H+ + AMP + L-Histidyl-tRNA(His)  (cytosol)
   Genes: k141_503_8340_7081
   KEGG R03655; MetaNetX MNXR100643

9. L-Isoleucine:tRNA(Ile) ligase (AMP-forming) (rxn06440_c0), EC 6.1.1.5
   ATP + L-Isoleucine + tRNA(Ile) => PPi + H+ + AMP + L-Isoleucyl-tRNA(Ile)  (cytosol)
   Genes: k141_126_1028_3895 or k141_177_3847_1295
   KEGG R03656; MetaNetX MNXR100820

10. L-Methionine:tRNAMet ligase (AMP-forming) (rxn06443_c0), EC 6.1.1.10
   ATP + L-Methionine + tRNA(Met) <=> PPi + H+ + AMP + L-Methionyl-tRNA  (cytosol)
   Genes: k141_290_22002_20506
   KEGG R03659; MetaNetX MNXR101488

11. L-Proline:tRNA(Pro) ligase (AMP-forming) (rxn06445_c0), EC 6.1.1.15
   ATP + L-Proline + tRNA(Pro) <=> PPi + 2 H+ + AMP + L-Prolyl-tRNA(Pro)  (cytosol)
   Genes: k141_401_4541_2889 or k141_512_4521_5948
   KEGG R03661; MetaNetX MNXR103208

12. L-Serine:tRNA(Ser) ligase (AMP-forming) (rxn06446_c0), EC 6.1.1.11
   ATP + L-Serine + tRNA(Ser) <=> PPi + 2 H+ + AMP + L-Seryl-tRNA(Ser)  (cytosol)
   Genes: k141_485_33261_31987
   KEGG R03662; MetaNetX MNXR104350

13. L-Threonine:tRNA(Thr) ligase (AMP-forming) (rxn06447_c0), EC 6.1.1.3
   ATP + L-Threonine + tRNA(Thr) <=> PPi + 2 H+ + AMP + L-Threonyl-tRNA(Thr)  (cytosol)
   Genes: k141_310_11700_9970
   KEGG R03663; MetaNetX MNXR104848

14. L-Tryptophan -tRNA(Trp) ligase (AMP-forming) (rxn06448_c0), EC 6.1.1.2
   ATP + L-Tryptophan + tRNA(Trp) => PPi + H+ + AMP + L-Tryptophanyl-tRNA(Trp)  (cytosol)
   Genes: k141_294_6313_5327
   KEGG R03664; MetaNetX MNXR104948

15. L-Valine:tRNAVal ligase (AMP-forming) (rxn06449_c0), EC 6.1.1.9
   ATP + L-Valine + tRNA(Val) <=> PPi + H+ + AMP + L-Valyl-tRNA(Val)  (cytosol)
   Genes: k141_126_1028_3895 or k141_177_3847_1295
   KEGG R03665; MetaNetX MNXR105186

16. L-Aspartate:tRNA(Asp) ligase (AMP-forming) (rxn06936_c0), EC 6.1.1.23, 6.1.1.12
   ATP + L-Aspartate + tRNA(Asp) <=> PPi + H+ + AMP + L-Aspartyl-tRNA(Asp)  (cytosol)
   Genes: k141_503_6953_5244 or k141_697_4815_6575
   KEGG R05577; MetaNetX MNXR96101

17. L-Glutamate:tRNA(Glu) ligase (AMP-forming) (rxn06937_c0), EC 6.1.1.17
   ATP + L-Glutamate + tRNA-Glu => PPi + H+ + AMP + L-Glutamyl-tRNA-Glu  (cytosol)
   KEGG R05578; MetaNetX MNXR100295

18. Lysyl-tRNA synthetase (rxn08857_c0), EC 6.1.1.6
   ATP + L-Lysine + tRNA(Lys) <=> PPi + H+ + AMP + L-Lysine-tRNA (Lys)  (cytosol)
   Genes: k141_290_7890_6418
   KEGG R03658; MetaNetX MNXR101264

Genes: k141_505_8264_9487, k141_691_5698_3020, k141_395_20016_18271, k141_697_6635_8008, k141_290_2397_1030, k141_670_1929_565, k141_503_8340_7081, k141_126_1028_3895, k141_177_3847_1295, k141_290_22002_20506, k141_401_4541_2889, k141_512_4521_5948, k141_485_33261_31987, k141_310_11700_9970, k141_294_6313_5327, k141_503_6953_5244, k141_697_4815_6575, k141_290_7890_6418